# Pinene, camphor and geraniol degradation - Geobacillus sp. GHH01
KEGG pathway ggh00907
Organism: Geobacillus sp. GHH01 (Prokaryotes > Bacteria > Bacilli > Geobacillus)
Projected from a reference pathway through KEGG orthologs, so not all of it need apply to this organism.
Class: Metabolism > Metabolism of terpenoids and polyketides

Reactions
3-Hydroxy-3-(4-methylpent-3-en-1-yl)glutaryl-CoA => 7-Methyl-3-oxo-6-octenoyl-CoA. 3-Hydroxy-3-(4-methylpent-3-en-1-yl)glutaryl-CoA <=> 7-Methyl-3-oxo-6-octenoyl-CoA + Acetate (R08090, EC 4.1.3.4). Catalysed by hydroxymethylglutaryl-CoA lyase: yngG1 (GHH_c06860), yngG2 (GHH_c16180).
7-Methyl-3-oxo-6-octenoyl-CoA => 5-Methylhex-4-enoyl-CoA. 7-Methyl-3-oxo-6-octenoyl-CoA + CoA <=> 5-Methylhex-4-enoyl-CoA + Acetyl-CoA (R08091, EC 2.3.1.16). Catalysed by acetyl-CoA acyltransferase: fadA1 (GHH_c12440), fadA2 (GHH_c28540), fadA (GHH_c30820).
(2E)-5-Methylhexa-2,4-dienoyl-CoA => 3-Hydroxy-5-methylhex-4-enoyl-CoA. (2E)-5-Methylhexa-2,4-dienoyl-CoA + H2O <=> 3-Hydroxy-5-methylhex-4-enoyl-CoA (R08093, EC 4.2.1.17). Catalysed by enoyl-CoA hydratase: GHH_c20820.
5-Methyl-3-oxo-4-hexenoyl-CoA => 3-Methylcrotonyl-CoA. 5-Methyl-3-oxo-4-hexenoyl-CoA + CoA <=> 3-Methylcrotonyl-CoA + Acetyl-CoA (R08095, EC 2.3.1.16). Catalysed by acetyl-CoA acyltransferase: fadA1, fadA2, fadA.
cis-2-Methyl-5-isopropylhexa-2,5-dienoyl-CoA => 3-Hydroxy-2,6-dimethyl-5-methylene-heptanoyl-CoA. cis-2-Methyl-5-isopropylhexa-2,5-dienoyl-CoA + H2O <=> 3-Hydroxy-2,6-dimethyl-5-methylene-heptanoyl-CoA (R06411, EC 4.2.1.17). Catalysed by enoyl-CoA hydratase: GHH_c20820.
trans-2-Methyl-5-isopropylhexa-2,5-dienoyl-CoA => 3-Hydroxy-2,6-dimethyl-5-methylene-heptanoyl-CoA. trans-2-Methyl-5-isopropylhexa-2,5-dienoyl-CoA + H2O <=> 3-Hydroxy-2,6-dimethyl-5-methylene-heptanoyl-CoA (R06412, EC 4.2.1.17). Catalysed by enoyl-CoA hydratase: GHH_c20820.
